Fatty acid metabolism - Toxoplasma gondii
KEGG pathway tgo01212
Organism: Toxoplasma gondii (Eukaryotes > Protists > Alveolates > Apicomplexans)
Derived from the reference map by orthology, which does not show that the pathway is active here.
Class: Pathway map

## Fatty acid biosynthesis, elongation (module M00083, complete in this genome)
Step 1: Acetyl-[acyl-carrier protein] + Malonyl-[acyl-carrier protein] => Acetoacetyl-[acp]. Acetyl-[acyl-carrier protein] + Malonyl-[acyl-carrier protein] <=> Acetoacetyl-[acp] + CO2 + Acyl-carrier protein (R04355, EC 2.3.1.179). Catalysed by 3-oxoacyl-[acyl-carrier-protein] synthase II: TGME49_293590 (7900019).
Step 2: Acetoacetyl-[acp] => (3R)-3-Hydroxybutanoyl-[acyl-carrier protein]. (3R)-3-Hydroxybutanoyl-[acyl-carrier protein] + NADP+ <=> Acetoacetyl-[acp] + NADPH + H+ (R04533, EC 1.1.1.100). Catalysed by 3-oxoacyl-[acyl-carrier protein] reductase: TGME49_217740 (7898549).
Step 3: (3R)-3-Hydroxybutanoyl-[acyl-carrier protein] => But-2-enoyl-[acyl-carrier protein]. (3R)-3-Hydroxybutanoyl-[acyl-carrier protein] <=> But-2-enoyl-[acyl-carrier protein] + H2O (R04428, EC 4.2.1.59). Catalysed by 3-hydroxyacyl-[acyl-carrier-protein] dehydratase: TGME49_321570 (7896791).
Step 4: But-2-enoyl-[acyl-carrier protein] => Butyryl-[acp]. Butyryl-[acp] + NAD+ <=> But-2-enoyl-[acyl-carrier protein] + NADH + H+ (R04429, EC 1.3.1.9). Catalysed by enoyl-[acyl-carrier protein] reductase I: ENR (7901395). Alternatively: Butyryl-[acp] + NADP+ <=> But-2-enoyl-[acyl-carrier protein] + NADPH + H+ (R04430, EC 1.3.1.10). Catalysed by enoyl-[acyl-carrier protein] reductase I: ENR.
Step 5: Butyryl-[acp] + Malonyl-[acyl-carrier protein] => 3-Oxohexanoyl-[acp]. Butyryl-[acp] + Malonyl-[acyl-carrier protein] <=> 3-Oxohexanoyl-[acp] + CO2 + Acyl-carrier protein (R04952, EC 2.3.1.179). Catalysed by 3-oxoacyl-[acyl-carrier-protein] synthase II: TGME49_293590.
Step 6: 3-Oxohexanoyl-[acp] => (3R)-3-Hydroxyhexanoyl-[acyl-carrier protein]. (3R)-3-Hydroxyhexanoyl-[acyl-carrier protein] + NADP+ <=> 3-Oxohexanoyl-[acp] + NADPH + H+ (R04953, EC 1.1.1.100). Catalysed by 3-oxoacyl-[acyl-carrier protein] reductase: TGME49_217740.
Step 7: (3R)-3-Hydroxyhexanoyl-[acyl-carrier protein] => trans-Hex-2-enoyl-[acp]. (3R)-3-Hydroxyhexanoyl-[acyl-carrier protein] <=> trans-Hex-2-enoyl-[acp] + H2O (R04954, EC 4.2.1.59). Catalysed by 3-hydroxyacyl-[acyl-carrier-protein] dehydratase: TGME49_321570.
Step 8: trans-Hex-2-enoyl-[acp] => Hexanoyl-[acp]. Hexanoyl-[acp] + NAD+ <=> trans-Hex-2-enoyl-[acp] + NADH + H+ (R04955, EC 1.3.1.9). Catalysed by enoyl-[acyl-carrier protein] reductase I: ENR. Alternatively: Hexanoyl-[acp] + NADP+ <=> trans-Hex-2-enoyl-[acp] + NADPH + H+ (R04956, EC 1.3.1.10). Catalysed by enoyl-[acyl-carrier protein] reductase I: ENR.
Step 9: Hexanoyl-[acp] + Malonyl-[acyl-carrier protein] => 3-Oxooctanoyl-[acp]. Hexanoyl-[acp] + Malonyl-[acyl-carrier protein] <=> 3-Oxooctanoyl-[acp] + CO2 + Acyl-carrier protein (R04957, EC 2.3.1.179). Catalysed by 3-oxoacyl-[acyl-carrier-protein] synthase II: TGME49_293590.
Step 10: 3-Oxooctanoyl-[acp] => (3R)-3-Hydroxyoctanoyl-[acyl-carrier protein]. (3R)-3-Hydroxyoctanoyl-[acyl-carrier protein] + NADP+ <=> 3-Oxooctanoyl-[acp] + NADPH + H+ (R04536, EC 1.1.1.100). Catalysed by 3-oxoacyl-[acyl-carrier protein] reductase: TGME49_217740.
Step 11: (3R)-3-Hydroxyoctanoyl-[acyl-carrier protein] => trans-Oct-2-enoyl-[acp]. (3R)-3-Hydroxyoctanoyl-[acyl-carrier protein] <=> trans-Oct-2-enoyl-[acp] + H2O (R04537, EC 4.2.1.59). Catalysed by 3-hydroxyacyl-[acyl-carrier-protein] dehydratase: TGME49_321570.
Step 12: trans-Oct-2-enoyl-[acp] => Octanoyl-[acp]. Octanoyl-[acp] + NAD+ <=> trans-Oct-2-enoyl-[acp] + NADH + H+ (R04958, EC 1.3.1.9). Catalysed by enoyl-[acyl-carrier protein] reductase I: ENR. Alternatively: Octanoyl-[acp] + NADP+ <=> trans-Oct-2-enoyl-[acp] + NADPH + H+ (R04959, EC 1.3.1.10). Catalysed by enoyl-[acyl-carrier protein] reductase I: ENR.
Step 13: Octanoyl-[acp] + Malonyl-[acyl-carrier protein] => 3-Oxodecanoyl-[acp]. Octanoyl-[acp] + Malonyl-[acyl-carrier protein] <=> 3-Oxodecanoyl-[acp] + CO2 + Acyl-carrier protein (R04960, EC 2.3.1.179). Catalysed by 3-oxoacyl-[acyl-carrier-protein] synthase II: TGME49_293590.
Step 14: 3-Oxodecanoyl-[acp] => (3R)-3-Hydroxydecanoyl-[acyl-carrier protein]. (3R)-3-Hydroxydecanoyl-[acyl-carrier protein] + NADP+ <=> 3-Oxodecanoyl-[acp] + NADPH (R04534, EC 1.1.1.100). Catalysed by 3-oxoacyl-[acyl-carrier protein] reductase: TGME49_217740.
Step 15: (3R)-3-Hydroxydecanoyl-[acyl-carrier protein] => trans-Dec-2-enoyl-[acp]. (3R)-3-Hydroxydecanoyl-[acyl-carrier protein] <=> trans-Dec-2-enoyl-[acp] + H2O (R04535, EC 4.2.1.59). Catalysed by 3-hydroxyacyl-[acyl-carrier-protein] dehydratase: TGME49_321570.
Step 16: trans-Dec-2-enoyl-[acp] => Decanoyl-[acp]. Decanoyl-[acp] + NAD+ <=> trans-Dec-2-enoyl-[acp] + NADH + H+ (R04961, EC 1.3.1.9). Catalysed by enoyl-[acyl-carrier protein] reductase I: ENR. Alternatively: Decanoyl-[acp] + NADP+ <=> trans-Dec-2-enoyl-[acp] + NADPH + H+ (R04962, EC 1.3.1.10). Catalysed by enoyl-[acyl-carrier protein] reductase I: ENR.
Step 17: Decanoyl-[acp] + Malonyl-[acyl-carrier protein] => 3-Oxododecanoyl-[acp]. Decanoyl-[acp] + Malonyl-[acyl-carrier protein] <=> 3-Oxododecanoyl-[acp] + CO2 + Acyl-carrier protein (R04963, EC 2.3.1.179). Catalysed by 3-oxoacyl-[acyl-carrier-protein] synthase II: TGME49_293590.
Step 18: 3-Oxododecanoyl-[acp] => (3R)-3-Hydroxydodecanoyl-[acyl-carrier protein]. (3R)-3-Hydroxydodecanoyl-[acyl-carrier protein] + NADP+ <=> 3-Oxododecanoyl-[acp] + NADPH + H+ (R04964, EC 1.1.1.100). Catalysed by 3-oxoacyl-[acyl-carrier protein] reductase: TGME49_217740.
Step 19: (3R)-3-Hydroxydodecanoyl-[acyl-carrier protein] => trans-Dodec-2-enoyl-[acp]. (3R)-3-Hydroxydodecanoyl-[acyl-carrier protein] <=> trans-Dodec-2-enoyl-[acp] + H2O (R04965, EC 4.2.1.59). Catalysed by 3-hydroxyacyl-[acyl-carrier-protein] dehydratase: TGME49_321570.
Step 20: trans-Dodec-2-enoyl-[acp] => Dodecanoyl-[acyl-carrier protein]. Dodecanoyl-[acyl-carrier protein] + NAD+ <=> trans-Dodec-2-enoyl-[acp] + NADH + H+ (R04724, EC 1.3.1.9). Catalysed by enoyl-[acyl-carrier protein] reductase I: ENR. Alternatively: Dodecanoyl-[acyl-carrier protein] + NADP+ <=> trans-Dodec-2-enoyl-[acp] + NADPH + H+ (R04725, EC 1.3.1.10). Catalysed by enoyl-[acyl-carrier protein] reductase I: ENR.
Step 21: Dodecanoyl-[acyl-carrier protein] + Malonyl-[acyl-carrier protein] => 3-Oxotetradecanoyl-[acp]. Dodecanoyl-[acyl-carrier protein] + Malonyl-[acyl-carrier protein] <=> 3-Oxotetradecanoyl-[acp] + CO2 + Acyl-carrier protein (R04726, EC 2.3.1.179). Catalysed by 3-oxoacyl-[acyl-carrier-protein] synthase II: TGME49_293590.
Step 22: 3-Oxotetradecanoyl-[acp] => (3R)-3-Hydroxytetradecanoyl-[acyl-carrier protein]. (3R)-3-Hydroxytetradecanoyl-[acyl-carrier protein] + NADP+ <=> 3-Oxotetradecanoyl-[acp] + NADPH + H+ (R04566, EC 1.1.1.100). Catalysed by 3-oxoacyl-[acyl-carrier protein] reductase: TGME49_217740.
Step 23: (3R)-3-Hydroxytetradecanoyl-[acyl-carrier protein] => trans-Tetradec-2-enoyl-[acp]. (3R)-3-Hydroxytetradecanoyl-[acyl-carrier protein] <=> trans-Tetradec-2-enoyl-[acp] + H2O (R04568, EC 4.2.1.59). Catalysed by 3-hydroxyacyl-[acyl-carrier-protein] dehydratase: TGME49_321570.
Step 24: trans-Tetradec-2-enoyl-[acp] => Tetradecanoyl-[acp]. Tetradecanoyl-[acp] + NAD+ <=> trans-Tetradec-2-enoyl-[acp] + NADH + H+ (R04966, EC 1.3.1.9). Catalysed by enoyl-[acyl-carrier protein] reductase I: ENR. Alternatively: Tetradecanoyl-[acp] + NADP+ <=> trans-Tetradec-2-enoyl-[acp] + NADPH + H+ (R04967, EC 1.3.1.10). Catalysed by enoyl-[acyl-carrier protein] reductase I: ENR.
Step 25: Tetradecanoyl-[acp] + Malonyl-[acyl-carrier protein] => 3-Oxohexadecanoyl-[acp]. Tetradecanoyl-[acp] + Malonyl-[acyl-carrier protein] <=> 3-Oxohexadecanoyl-[acp] + CO2 + Acyl-carrier protein (R04968, EC 2.3.1.179). Catalysed by 3-oxoacyl-[acyl-carrier-protein] synthase II: TGME49_293590.
Step 26: 3-Oxohexadecanoyl-[acp] => (3R)-3-Hydroxypalmitoyl-[acyl-carrier protein]. (3R)-3-Hydroxypalmitoyl-[acyl-carrier protein] + NADP+ <=> 3-Oxohexadecanoyl-[acp] + NADPH + H+ (R04543, EC 1.1.1.100). Catalysed by 3-oxoacyl-[acyl-carrier protein] reductase: TGME49_217740.
Step 27: (3R)-3-Hydroxypalmitoyl-[acyl-carrier protein] => trans-Hexadec-2-enoyl-[acp]. (3R)-3-Hydroxypalmitoyl-[acyl-carrier protein] <=> trans-Hexadec-2-enoyl-[acp] + H2O (R04544, EC 4.2.1.59). Catalysed by 3-hydroxyacyl-[acyl-carrier-protein] dehydratase: TGME49_321570.
Step 28: trans-Hexadec-2-enoyl-[acp] => Hexadecanoyl-[acp]. Hexadecanoyl-[acp] + NAD+ <=> trans-Hexadec-2-enoyl-[acp] + NADH + H+ (R04969, EC 1.3.1.9). Catalysed by enoyl-[acyl-carrier protein] reductase I: ENR. Alternatively: Hexadecanoyl-[acp] + NADP+ <=> trans-Hexadec-2-enoyl-[acp] + NADPH + H+ (R04970, EC 1.3.1.10). Catalysed by enoyl-[acyl-carrier protein] reductase I: ENR.

## Fatty acid biosynthesis, initiation (module M00082, complete in this genome)
Step 1: Acetyl-CoA => Malonyl-CoA. ATP + Acetyl-CoA + HCO3- <=> ADP + Orthophosphate + Malonyl-CoA (R00742, EC 6.4.1.2). Catalysed by acetyl-CoA carboxylase / biotin carboxylase 1: ACC2 (7893525), ACC1 (7895246).
Step 2: Malonyl-CoA => Malonyl-[acyl-carrier protein]. Malonyl-CoA + Acyl-carrier protein <=> CoA + Malonyl-[acyl-carrier protein] (R01626, EC 2.3.1.39). Catalysed by [acyl-carrier-protein] S-malonyltransferase: TGME49_225990 (7895381).
Step 3: From the substrate of step 1: Acetyl-CoA => Acetyl-[acyl-carrier protein]. Reaction R01624. No gene is listed for this step.
Step 4: Acetyl-[acyl-carrier protein] + Malonyl-[acyl-carrier protein] => Acetoacetyl-[acp]. Reaction R04355 (TGME49_293590), as in step 1 of module M00083.
Alternative to steps 3-4: Acetyl-CoA + Malonyl-[acyl-carrier protein] => Acetoacetyl-[acp]. Acetyl-CoA + Malonyl-[acyl-carrier protein] <=> Acetoacetyl-[acp] + CoA + CO2 (R10707, EC 2.3.1.180). Catalysed by 3-oxoacyl-[acyl-carrier-protein] synthase III: TGME49_231890 (7899812).

## beta-Oxidation (module M00087, partly present)
Step 1: Palmitoyl-CoA => trans-Hexadec-2-enoyl-CoA. Palmitoyl-CoA + FAD <=> trans-Hexadec-2-enoyl-CoA + FADH2 (R01279, EC 1.3.3.6). Catalysed by acyl-CoA oxidase: TGME49_315480 (7897741), TGME49_247500 (7899263), TGME49_231900 (7899813).
Step 2: trans-Hexadec-2-enoyl-CoA <=> (S)-3-Hydroxyhexadecanoyl-CoA. (S)-3-Hydroxyhexadecanoyl-CoA <=> trans-Hexadec-2-enoyl-CoA + H2O (R04738, EC 4.2.1.17). Catalysed by enoyl-CoA hydratase: TGME49_317705 (7898650).
Step 3: (S)-3-Hydroxyhexadecanoyl-CoA <=> 3-Oxopalmitoyl-CoA. Reaction R04737. No gene is listed for this step.
Step 4: 3-Oxopalmitoyl-CoA <=> Tetradecanoyl-CoA + Acetyl-CoA. Tetradecanoyl-CoA + Acetyl-CoA <=> CoA + 3-Oxopalmitoyl-CoA (R03991, EC 2.3.1.16). Catalysed by acetyl-CoA acyltransferase 1: TGME49_273740 (7894538).
Step 5: Tetradecanoyl-CoA => trans-Tetradec-2-enoyl-CoA. Tetradecanoyl-CoA + FAD <=> trans-Tetradec-2-enoyl-CoA + FADH2 (R03990, EC 1.3.3.6). Catalysed by acyl-CoA oxidase: TGME49_315480, TGME49_247500, TGME49_231900.
Step 6: trans-Tetradec-2-enoyl-CoA <=> (S)-3-Hydroxytetradecanoyl-CoA. (S)-3-Hydroxytetradecanoyl-CoA <=> trans-Tetradec-2-enoyl-CoA + H2O (R04740, EC 4.2.1.17). Catalysed by enoyl-CoA hydratase: TGME49_317705.
Step 7: (S)-3-Hydroxytetradecanoyl-CoA <=> 3-Oxotetradecanoyl-CoA. Reaction R04739. No gene is listed for this step.
Step 8: 3-Oxotetradecanoyl-CoA <=> Lauroyl-CoA + Acetyl-CoA. Lauroyl-CoA + Acetyl-CoA <=> CoA + 3-Oxotetradecanoyl-CoA (R03858, EC 2.3.1.16). Catalysed by acetyl-CoA acyltransferase 1: TGME49_273740.
Step 9: Lauroyl-CoA => 2-trans-Dodecenoyl-CoA. Lauroyl-CoA + FAD <=> 2-trans-Dodecenoyl-CoA + FADH2 (R03857, EC 1.3.3.6). Catalysed by acyl-CoA oxidase: TGME49_315480, TGME49_247500, TGME49_231900.
Step 10: 2-trans-Dodecenoyl-CoA <=> (S)-3-Hydroxydodecanoyl-CoA. (S)-3-Hydroxydodecanoyl-CoA <=> 2-trans-Dodecenoyl-CoA + H2O (R04170, EC 4.2.1.17). Catalysed by enoyl-CoA hydratase: TGME49_317705.
Step 11: (S)-3-Hydroxydodecanoyl-CoA <=> 3-Oxododecanoyl-CoA. Reaction R04741. No gene is listed for this step.
Step 12: 3-Oxododecanoyl-CoA <=> Decanoyl-CoA + Acetyl-CoA. Decanoyl-CoA + Acetyl-CoA <=> CoA + 3-Oxododecanoyl-CoA (R04742, EC 2.3.1.16). Catalysed by acetyl-CoA acyltransferase 1: TGME49_273740.
Step 13: Decanoyl-CoA => trans-Dec-2-enoyl-CoA. Decanoyl-CoA + FAD <=> trans-Dec-2-enoyl-CoA + FADH2 (R04754, EC 1.3.3.6). Catalysed by acyl-CoA oxidase: TGME49_315480, TGME49_247500, TGME49_231900.
Step 14: trans-Dec-2-enoyl-CoA <=> (S)-Hydroxydecanoyl-CoA. (S)-Hydroxydecanoyl-CoA <=> trans-Dec-2-enoyl-CoA + H2O (R04744, EC 4.2.1.17). Catalysed by enoyl-CoA hydratase: TGME49_317705.
Step 15: (S)-Hydroxydecanoyl-CoA <=> 3-Oxodecanoyl-CoA. Reaction R04743. No gene is listed for this step.
Step 16: 3-Oxodecanoyl-CoA <=> Octanoyl-CoA + Acetyl-CoA. Octanoyl-CoA + Acetyl-CoA <=> CoA + 3-Oxodecanoyl-CoA (R03778, EC 2.3.1.16). Catalysed by acetyl-CoA acyltransferase 1: TGME49_273740.
Step 17: Octanoyl-CoA => trans-Oct-2-enoyl-CoA. Octanoyl-CoA + FAD <=> trans-Oct-2-enoyl-CoA + FADH2 (R03777, EC 1.3.3.6). Catalysed by acyl-CoA oxidase: TGME49_315480, TGME49_247500, TGME49_231900.
Step 18: trans-Oct-2-enoyl-CoA <=> (S)-3-Hydroxyoctanoyl-CoA. (S)-3-Hydroxyoctanoyl-CoA <=> trans-Oct-2-enoyl-CoA + H2O (R04746, EC 4.2.1.17). Catalysed by enoyl-CoA hydratase: TGME49_317705.
Step 19: (S)-3-Hydroxyoctanoyl-CoA <=> 3-Oxooctanoyl-CoA. Reaction R04745. No gene is listed for this step.
Step 20: 3-Oxooctanoyl-CoA <=> Hexanoyl-CoA + Acetyl-CoA. Hexanoyl-CoA + Acetyl-CoA <=> CoA + 3-Oxooctanoyl-CoA (R04747, EC 2.3.1.16). Catalysed by acetyl-CoA acyltransferase 1: TGME49_273740.
Step 21: Hexanoyl-CoA => trans-Hex-2-enoyl-CoA. Hexanoyl-CoA + FAD <=> trans-Hex-2-enoyl-CoA + FADH2 (R04751, EC 1.3.3.6, 1.3.8.5). Catalysed by acyl-CoA oxidase: TGME49_315480, TGME49_247500, TGME49_231900; short-chain 2-methylacyl-CoA dehydrogenase: TGME49_266270 (7900642).
Step 22: trans-Hex-2-enoyl-CoA <=> (S)-Hydroxyhexanoyl-CoA. (S)-Hydroxyhexanoyl-CoA <=> trans-Hex-2-enoyl-CoA + H2O (R04749, EC 4.2.1.17). Catalysed by enoyl-CoA hydratase: TGME49_317705.
Step 23: (S)-Hydroxyhexanoyl-CoA <=> 3-Oxohexanoyl-CoA. Reaction R04748. No gene is listed for this step.
Step 24: 3-Oxohexanoyl-CoA <=> Butanoyl-CoA + Acetyl-CoA. Acetyl-CoA + Butanoyl-CoA <=> CoA + 3-Oxohexanoyl-CoA (R01177, EC 2.3.1.16, 2.3.1.9). Catalysed by acetyl-CoA C-acetyltransferase: TGME49_301120 (7896726); acetyl-CoA acyltransferase 1: TGME49_273740.
Step 25: Butanoyl-CoA <=> Crotonoyl-CoA. Butanoyl-CoA + FAD <=> FADH2 + Crotonoyl-CoA (R01175, EC 1.3.3.6). Catalysed by acyl-CoA oxidase: TGME49_315480, TGME49_247500, TGME49_231900; short-chain 2-methylacyl-CoA dehydrogenase: TGME49_266270.
Step 26: Crotonoyl-CoA <=> (S)-3-Hydroxybutanoyl-CoA. (S)-3-Hydroxybutanoyl-CoA <=> Crotonoyl-CoA + H2O (R03026, EC 4.2.1.17). Catalysed by enoyl-CoA hydratase: TGME49_317705.
Step 27: (S)-3-Hydroxybutanoyl-CoA <=> Acetoacetyl-CoA. Reaction R01975. No gene is listed for this step.
Step 28: Acetoacetyl-CoA <=> Acetyl-CoA. 2 Acetyl-CoA <=> CoA + Acetoacetyl-CoA (R00238, EC 2.3.1.16, 2.3.1.9). Catalysed by acetyl-CoA C-acetyltransferase: TGME49_301120; acetyl-CoA acyltransferase 1: TGME49_273740.

## beta-Oxidation, peroxisome, VLCFA (module M00861, partly present)
Step 1: (6Z,9Z,12Z,15Z,18Z,21Z)-Tetracosahexaenoyl-CoA => (2E,6Z,9Z,12Z,15Z,18Z,21Z)-Tetracosaheptaenoyl-CoA. (6Z,9Z,12Z,15Z,18Z,21Z)-Tetracosahexaenoyl-CoA + Oxygen <=> (2E,6Z,9Z,12Z,15Z,18Z,21Z)-Tetracosaheptaenoyl-CoA + Hydrogen peroxide (R07934, EC 1.3.3.6). Catalysed by acyl-CoA oxidase: TGME49_315480, TGME49_247500, TGME49_231900.
Step 2: (2E,6Z,9Z,12Z,15Z,18Z,21Z)-Tetracosaheptaenoyl-CoA => (3R,6Z,9Z,12Z,15Z,18Z,21Z)-3-Hydroxytetracosahexaenoyl-CoA. Reaction R07935. No gene is listed for this step.
Step 3: (3R,6Z,9Z,12Z,15Z,18Z,21Z)-3-Hydroxytetracosahexaenoyl-CoA => (6Z,9Z,12Z,15Z,18Z,21Z)-3-Oxotetracosahexaenoyl-CoA. Reaction R07936. No gene is listed for this step.
Step 4: (6Z,9Z,12Z,15Z,18Z,21Z)-3-Oxotetracosahexaenoyl-CoA => (4Z,7Z,10Z,13Z,16Z,19Z)-Docosahexaenoyl-CoA. (4Z,7Z,10Z,13Z,16Z,19Z)-Docosahexaenoyl-CoA + Acetyl-CoA <=> CoA + (6Z,9Z,12Z,15Z,18Z,21Z)-3-Oxotetracosahexaenoyl-CoA (R07937, EC 2.3.1.16). Catalysed by acetyl-CoA acyltransferase 1: TGME49_273740.
Step 5: New starting compound: (6Z,9Z,12Z,15Z,18Z)-Tetracosapentaenoyl-CoA => (2E,6Z,9Z,12Z,15Z,18Z)-Tetracosahexaenoyl-CoA. (6Z,9Z,12Z,15Z,18Z)-Tetracosapentaenoyl-CoA + Oxygen <=> (2E,6Z,9Z,12Z,15Z,18Z)-Tetracosahexaenoyl-CoA + Hydrogen peroxide (R07950, EC 1.3.3.6). Catalysed by acyl-CoA oxidase: TGME49_315480, TGME49_247500, TGME49_231900.
Step 6: (2E,6Z,9Z,12Z,15Z,18Z)-Tetracosahexaenoyl-CoA => (3R,6Z,9Z,12Z,15Z,18Z)-3-Hydroxytetracosapentaenoyl-CoA. Reaction R07951. No gene is listed for this step.
Step 7: (3R,6Z,9Z,12Z,15Z,18Z)-3-Hydroxytetracosapentaenoyl-CoA => (6Z,9Z,12Z,15Z,18Z)-3-Oxotetracosapentaenoyl-CoA. Reaction R07952. No gene is listed for this step.
Step 8: (6Z,9Z,12Z,15Z,18Z)-3-Oxotetracosapentaenoyl-CoA => (4Z,7Z,10Z,13Z,16Z)-Docosapentaenoyl-CoA. (4Z,7Z,10Z,13Z,16Z)-Docosapentaenoyl-CoA + Acetyl-CoA <=> CoA + (6Z,9Z,12Z,15Z,18Z)-3-Oxotetracosapentaenoyl-CoA (R07953, EC 2.3.1.16). Catalysed by acetyl-CoA acyltransferase 1: TGME49_273740.

## Further reactions
Hexadecanoic acid => Palmitoyl-CoA. ATP + Hexadecanoic acid + CoA <=> AMP + Palmitoyl-CoA + Diphosphate (R01280, EC 6.2.1.3). Catalysed by long-chain-fatty-acid---CoA ligase: TGME49_310080 (7895601), TGME49_310150 (7896043), TGME49_247760 (7897916), TGME49_243800 (7898286); long-chain-fatty-acid---CoA ligase: TGME49_297220 (7898987).
Hexadecanoyl-[acp] => 3-Oxostearoyl-[acp]. Hexadecanoyl-[acp] + Malonyl-[acyl-carrier protein] <=> 3-Oxostearoyl-[acp] + Acyl-carrier protein + CO2 (R07762, EC 2.3.1.179, 2.3.1.199). Catalysed by 3-oxoacyl-[acyl-carrier-protein] synthase II: TGME49_293590; elongation of very long chain fatty acids protein 6: TGME49_205350 (7897506).
3-Oxostearoyl-[acp] => (3R)-3-Hydroxyoctadecanoyl-[acyl-carrier protein]. 3-Oxostearoyl-[acp] + NADPH + H+ <=> (3R)-3-Hydroxyoctadecanoyl-[acyl-carrier protein] + NADP+ (R07763, EC 1.1.1.100). Catalysed by 3-oxoacyl-[acyl-carrier protein] reductase: TGME49_217740.
(3R)-3-Hydroxyoctadecanoyl-[acyl-carrier protein] => (2E)-Octadecenoyl-[acp]. (3R)-3-Hydroxyoctadecanoyl-[acyl-carrier protein] <=> (2E)-Octadecenoyl-[acp] + H2O (R07764, EC 2.3.1.-, 4.2.1.-). Catalysed by 3-hydroxyacyl-[acyl-carrier-protein] dehydratase: TGME49_321570.
(2E)-Octadecenoyl-[acp] => Octadecanoyl-[acyl-carrier protein]. (2E)-Octadecenoyl-[acp] + NADH + H+ <=> Octadecanoyl-[acyl-carrier protein] + NAD+ (R07765, EC 1.3.1.9). Catalysed by enoyl-[acyl-carrier protein] reductase I: ENR.
Palmitoyl-CoA => 3-Oxostearoyl-CoA. Malonyl-CoA + Palmitoyl-CoA <=> 3-Oxostearoyl-CoA + CoA + CO2 (R07758, EC 2.3.1.199). Catalysed by elongation of very long chain fatty acids protein 6: TGME49_205350.
3-Oxostearoyl-CoA => 3-Hydroxyoctadecanoyl-CoA. 3-Oxostearoyl-CoA + NADPH + H+ <=> 3-Hydroxyoctadecanoyl-CoA + NADP+ (R07759, EC 1.1.1.330). Catalysed by 17beta-estradiol 17-dehydrogenase / very-long-chain 3-oxoacyl-CoA reductase: TGME49_271888 (7893439).
3-Hydroxyoctadecanoyl-CoA => (2E)-Octadecenoyl-CoA. 3-Hydroxyoctadecanoyl-CoA <=> (2E)-Octadecenoyl-CoA + H2O (R07760, EC 4.2.1.134). Catalysed by very-long-chain (3R)-3-hydroxyacyl-CoA dehydratase: TGME49_311290 (7897723).

## Other genes on the map
TGME49_242380 (7894948): fatty acid elongase [K10249; EC 2.3.1.199]

## Modules complete in this genome
beta-Oxidation, acyl-CoA synthesis (M00086)
Fatty acid biosynthesis, initiation (M00082)
Fatty acid biosynthesis, elongation (M00083)
